Halomonas_elongata_DL7_SEED_model (elenagasl/regolith-fertilization-models): Sulfur metabolism
Organism: Halomonas elongata
3 reactions and 3 genes.
The model file names no subsystems; reactions are grouped by the subsystem or pathway that their identifiers have in BiGG, VMH, KEGG or MetaCyc, so a group may be only a fragment of its pathway.

1. thiosulfate:cyanide sulfurtranserase (rxn01416_c0), EC 2.8.1.1
   HCN + H2S2O3 <-> H+ + Sulfite + Thiocyanate  (cytosol_0)
   Genes: fig|2746.29.peg.2758

2. hydrogen-sulfide:NADP+ oxidoreductase (rxn00623_c0), EC 1.8.1.2, 1.8.2.2
   3 H2O + 3 NADP + H2S <-> 3 NADPH + 3 H+ + Sulfite  (cytosol_0)
   Genes: fig|2746.29.peg.1770 and unknown gene

3. adenosine 3 5 bisphosphate sulfite oxidized thioredoxin oxidoreductase 3 phosphoadenosine 5 phosphosulfate forming (rxn05239_c0), EC 1.8.4.8
   3-phosphoadenylylsulfate + trdrd -> Adenosine 3-5-bisphosphate + H+ + Sulfite + trdox  (cytosol_0)
   Genes: fig|2746.29.peg.795 and unknown gene